Cell Envelope Biosynthesis in Enterobacter cloacae subsp cloacae ATCC 13047
Subsystem of EMBL GEMs Enterobacter cloacae subsp cloacae ATCC 13047, a genome-scale metabolic model of Enterobacter cloacae subsp cloacae ATCC 13047. It holds 135 reactions and 59 genes.
The model file names no subsystems; reactions are grouped by the subsystem or pathway that their identifiers have in BiGG, VMH, KEGG or MetaCyc, so a group may be only a fragment of its pathway.

reaction | equation | compartment | EC | gene rule | PMID
3OAR40: 3-oxoacyl-[acyl-carrier-protein] reductase (n-C4:0) | Acetoacetyl-ACP + H+ + NADPH <=> (3R)-3-Hydroxyacyl-[acyl-carrier protein] + NADP+ | cytosol | 1.1.1.100 | YP_003610901.1 or YP_003613035.1 or YP_003614477.1 | -
3HAD40: 3-hydroxyacyl-[acyl-carrier-protein] dehydratase (n-C4:0) | (3R)-3-Hydroxyacyl-[acyl-carrier protein] => But-2-enoyl-[acyl-carrier protein] + H2O | cytosol | 4.2.1.58 | YP_003611495.1 or YP_003611537.1 or YP_003613182.1 | -
EAR40x: Enoyl-[acyl-carrier-protein] reductase (NADH) (n-C4:0) | But-2-enoyl-[acyl-carrier protein] + H+ + NADH => Butyryl-ACP (n-C4:0ACP) + NAD+ | cytosol | 2.3.1.- | YP_003612264.1 | -
3OAS60: 3-oxoacyl-[acyl-carrier-protein] synthase (n-C6:0) | Butyryl-ACP (n-C4:0ACP) + H+ + Malonyl-[acyl-carrier protein] => 3-Oxohexanoyl-[acyl-carrier protein] + Acyl carrier protein + CO2 | cytosol | 2.3.1.86 | YP_003610898.1 or YP_003611540.1 or YP_003613033.1 or YP_003614155.1 or YP_003615331.1 | -
3OAR60: 3-oxoacyl-[acyl-carrier-protein] reductase (n-C6:0) | 3-Oxohexanoyl-[acyl-carrier protein] + H+ + NADPH <=> (R)-3-Hydroxyhexanoyl-[acyl-carrier protein] + NADP+ | cytosol | 2.3.1.86 | YP_003610901.1 or YP_003613035.1 or YP_003614477.1 | -
3HAD60: 3-hydroxyacyl-[acyl-carrier-protein] dehydratase (n-C6:0) | (R)-3-Hydroxyhexanoyl-[acyl-carrier protein] => H2O + Trans-Hex-2-enoyl-[acyl-carrier protein] | cytosol | 4.2.1.59 | YP_003611495.1 or YP_003611537.1 or YP_003613182.1 | -
EAR60x: Enoyl-[acyl-carrier-protein] reductase (NADH) (n-C6:0) | H+ + NADH + Trans-Hex-2-enoyl-[acyl-carrier protein] => Hexanoyl-ACP (n-C6:0ACP) + NAD+ | cytosol | 2.3.1.- | YP_003612264.1 | -
3OAS80: 3-oxoacyl-[acyl-carrier-protein] synthase (n-C8:0) | H+ + Hexanoyl-ACP (n-C6:0ACP) + Malonyl-[acyl-carrier protein] => 3-Oxooctanoyl-[acyl-carrier protein] + Acyl carrier protein + CO2 | cytosol | 2.3.1.86 | YP_003610898.1 or YP_003611540.1 or YP_003613033.1 or YP_003614155.1 or YP_003615331.1 | -
3OAR80: 3-oxoacyl-[acyl-carrier-protein] reductase (n-C8:0) | 3-Oxooctanoyl-[acyl-carrier protein] + H+ + NADPH <=> (R)-3-Hydroxyoctanoyl-[acyl-carrier protein] + NADP+ | cytosol | 2.3.1.86 | YP_003610901.1 or YP_003613035.1 or YP_003614477.1 | -
3HAD80: 3-hydroxyacyl-[acyl-carrier-protein] dehydratase (n-C8:0) | (R)-3-Hydroxyoctanoyl-[acyl-carrier protein] => H2O + Trans-Oct-2-enoyl-[acyl-carrier protein] | cytosol | 4.2.1.59 | YP_003611495.1 or YP_003611537.1 or YP_003613182.1 | -
EAR80x: Enoyl-[acyl-carrier-protein] reductase (NADH) (n-C8:0) | H+ + NADH + Trans-Oct-2-enoyl-[acyl-carrier protein] => NAD+ + Octanoyl-ACP (n-C8:0ACP) | cytosol | 2.3.1.- | YP_003612264.1 | -
3OAS100: 3-oxoacyl-[acyl-carrier-protein] synthase (n-C10:0) | H+ + Malonyl-[acyl-carrier protein] + Octanoyl-ACP (n-C8:0ACP) => 3-Oxodecanoyl-[acyl-carrier protein] + Acyl carrier protein + CO2 | cytosol | 2.3.1.86 | YP_003610898.1 or YP_003611540.1 or YP_003613033.1 or YP_003614155.1 or YP_003615331.1 | -
3OAR100: 3-oxoacyl-[acyl-carrier-protein] reductase (n-C10:0) | 3-Oxodecanoyl-[acyl-carrier protein] + H+ + NADPH <=> (R)-3-Hydroxydecanoyl-[acyl-carrier protein] + NADP+ | cytosol | 2.3.1.86 | YP_003610901.1 or YP_003613035.1 or YP_003614477.1 | -
3HAD100: 3-hydroxyacyl-[acyl-carrier-protein] dehydratase (n-C10:0) | (R)-3-Hydroxydecanoyl-[acyl-carrier protein] => H2O + Trans-Dec-2-enoyl-[acyl-carrier protein] | cytosol | 4.2.1.59 | YP_003611495.1 or YP_003611537.1 or YP_003613182.1 | -
EAR100x: Enoyl-[acyl-carrier-protein] reductase (NADH) (n-C10:0) | H+ + NADH + Trans-Dec-2-enoyl-[acyl-carrier protein] => Decanoyl-ACP (n-C10:0ACP) + NAD+ | cytosol | 2.3.1.- | YP_003612264.1 | -
3OAS120: 3-oxoacyl-[acyl-carrier-protein] synthase (n-C12:0) | Decanoyl-ACP (n-C10:0ACP) + H+ + Malonyl-[acyl-carrier protein] => 3-Oxododecanoyl-[acyl-carrier protein] + Acyl carrier protein + CO2 | cytosol | 2.3.1.86 | YP_003610898.1 or YP_003611540.1 or YP_003613033.1 or YP_003614155.1 or YP_003615331.1 | -
3OAR120: 3-oxoacyl-[acyl-carrier-protein] reductase (n-C12:0) | 3-Oxododecanoyl-[acyl-carrier protein] + H+ + NADPH <=> (R)-3-Hydroxydodecanoyl-[acyl-carrier protein] + NADP+ | cytosol | 2.3.1.86 | YP_003610901.1 or YP_003613035.1 or YP_003614477.1 | -
3HAD120: 3-hydroxyacyl-[acyl-carrier-protein] dehydratase (n-C12:0) | (R)-3-Hydroxydodecanoyl-[acyl-carrier protein] => H2O + Trans-Dodec-2-enoyl-[acyl-carrier protein] | cytosol | 4.2.1.59 | YP_003611495.1 or YP_003611537.1 or YP_003613182.1 | -
EAR120x: Enoyl-[acyl-carrier-protein] reductase (NADH) (n-C12:0) | H+ + NADH + Trans-Dodec-2-enoyl-[acyl-carrier protein] => Dodecanoyl-ACP (n-C12:0ACP) + NAD+ | cytosol | 2.3.1.- | YP_003612264.1 | -
3OAS140: 3-oxoacyl-[acyl-carrier-protein] synthase (n-C14:0) | Dodecanoyl-ACP (n-C12:0ACP) + H+ + Malonyl-[acyl-carrier protein] => 3-Oxotetradecanoyl-[acyl-carrier protein] + Acyl carrier protein + CO2 | cytosol | 2.3.1.86 | YP_003610898.1 or YP_003611540.1 or YP_003613033.1 or YP_003614155.1 or YP_003615331.1 | -
3OAR140: 3-oxoacyl-[acyl-carrier-protein] reductase (n-C14:0) | 3-Oxotetradecanoyl-[acyl-carrier protein] + H+ + NADPH <=> (R)-3-Hydroxytetradecanoyl-[acyl-carrier protein] + NADP+ | cytosol | 2.3.1.86 | YP_003610901.1 or YP_003613035.1 or YP_003614477.1 | -
3HAD140: 3-hydroxyacyl-[acyl-carrier-protein] dehydratase (n-C14:0) | (R)-3-Hydroxytetradecanoyl-[acyl-carrier protein] => H2O + Trans-Tetradec-2-enoyl-[acyl-carrier protein] | cytosol | 4.2.1.59 | YP_003611495.1 or YP_003611537.1 or YP_003613182.1 | -
EAR140x: Enoyl-[acyl-carrier-protein] reductase (NADH) (n-C14:0) | H+ + NADH + Trans-Tetradec-2-enoyl-[acyl-carrier protein] => Myristoyl-ACP (n-C14:0ACP) + NAD+ | cytosol | 2.3.1.- | YP_003612264.1 | -
3OAS160: 3-oxoacyl-[acyl-carrier-protein] synthase (n-C16:0) | H+ + Malonyl-[acyl-carrier protein] + Myristoyl-ACP (n-C14:0ACP) => 3-Oxohexadecanoyl-[acyl-carrier protein] + Acyl carrier protein + CO2 | cytosol | 2.3.1.86 | YP_003610898.1 or YP_003611540.1 or YP_003613033.1 or YP_003614155.1 or YP_003615331.1 | -
3OAR160: 3-oxoacyl-[acyl-carrier-protein] reductase (n-C16:0) | 3-Oxohexadecanoyl-[acyl-carrier protein] + H+ + NADPH <=> R-3-hydroxypalmitoyl-[acyl-carrier protein] + NADP+ | cytosol | 2.3.1.86 | YP_003610901.1 or YP_003613035.1 or YP_003614477.1 | -
3HAD160: 3-hydroxyacyl-[acyl-carrier-protein] dehydratase (n-C16:0) | R-3-hydroxypalmitoyl-[acyl-carrier protein] => H2O + Trans-Hexadec-2-enoyl-[acyl-carrier protein] | cytosol | 4.2.1.59 | YP_003611495.1 or YP_003611537.1 or YP_003613182.1 | -
EAR160x: Enoyl-[acyl-carrier-protein] reductase (NADH) (n-C16:0) | H+ + NADH + Trans-Hexadec-2-enoyl-[acyl-carrier protein] => NAD+ + Palmitoyl-ACP (n-C16:0ACP) | cytosol | 1.3.1.9 | YP_003612264.1 | -
3OAS180: 3-oxoacyl-[acyl-carrier-protein] synthase (n-C18:0) | H+ + Malonyl-[acyl-carrier protein] + Palmitoyl-ACP (n-C16:0ACP) => 3-Oxooctadecanoyl-[acyl-carrier protein] + Acyl carrier protein + CO2 | cytosol | 2.3.1.41 | YP_003610898.1 or YP_003611540.1 or YP_003613033.1 or YP_003614155.1 or YP_003615331.1 | -
3OAR180: 3-oxoacyl-[acyl-carrier-protein] reductase (n-C18:0) | 3-Oxooctadecanoyl-[acyl-carrier protein] + H+ + NADPH <=> (R)-3-Hydroxyoctadecanoyl-[acyl-carrier protein] + NADP+ | cytosol | 1.1.1.100 | YP_003610901.1 or YP_003613035.1 or YP_003614477.1 | -
3HAD180: 3-hydroxyacyl-[acyl-carrier-protein] dehydratase (n-C18:0) | (R)-3-Hydroxyoctadecanoyl-[acyl-carrier protein] => H2O + Trans-octadec-2-enoyl-[acyl-carrier protein] | cytosol | 4.2.1.61 | YP_003611495.1 or YP_003611537.1 or YP_003613182.1 | -
EAR180x: Enoyl-[acyl-carrier-protein] reductase (NADH) (n-C18:0) | H+ + NADH + Trans-octadec-2-enoyl-[acyl-carrier protein] => NAD+ + Octadecanoyl-ACP (n-C18:0ACP) | cytosol | 1.3.1.9 | YP_003612264.1 | -
EAR180y: Enoyl-[acyl-carrier-protein] reductase (NADPH) (n-C18:0) | H+ + NADPH + Trans-octadec-2-enoyl-[acyl-carrier protein] => NADP+ + Octadecanoyl-ACP (n-C18:0ACP) | cytosol | 1.3.1.10 | YP_003612264.1 | -
AACPS1: Acyl-[acyl-carrier-protein] synthetase (n-C14:0) | Acyl carrier protein + ATP + Tetradecanoate (n-C14:0) => AMP + Myristoyl-ACP (n-C14:0ACP) + Diphosphate | cytosol | 6.2.1.20 | YP_003614640.1 or (YP_003613034.1 and YP_003614640.1) | -
FA140ACPHi: Fatty-acyl-ACP hydrolase | H2O + Myristoyl-ACP (n-C14:0ACP) => Acyl carrier protein + H+ + Tetradecanoate (n-C14:0) | cytosol | 3.1.2.14 | YP_003611671.1 | -
AACPS2: Acyl-[acyl-carrier-protein] synthetase  (n-C14:1) | Acyl carrier protein + ATP + Tetradecenoate (n-C14:1) => AMP + Diphosphate + Cis-tetradec-7-enoyl-[acyl-carrier protein] (n-C14:1) | cytosol | 6.2.1.20 | YP_003614640.1 or (YP_003613034.1 and YP_003614640.1) | -
3OAS161: 3-oxoacyl-[acyl-carrier-protein] synthase (n-C16:1) | H+ + Malonyl-[acyl-carrier protein] + Cis-tetradec-7-enoyl-[acyl-carrier protein] (n-C14:1) => 3-oxo-cis-palm-9-eoyl-[acyl-carrier protein] + Acyl carrier protein + CO2 | cytosol | 2.3.1.41 | YP_003610898.1 or YP_003611540.1 or YP_003614155.1 or YP_003615331.1 | -
3OAR161: 3-oxoacyl-[acyl-carrier-protein] reductase (n-C16:1) | 3-oxo-cis-palm-9-eoyl-[acyl-carrier protein] + H+ + NADPH => (R)-3-hydroxy-cis-palm-9-eoyl-[acyl-carrier protein] + NADP+ | cytosol | 1.1.1.100 | YP_003610901.1 or YP_003613035.1 or YP_003614477.1 | -
3HAD161: 3-hydroxyacyl-[acyl-carrier-protein] dehydratase (n-C16:1) | (R)-3-hydroxy-cis-palm-9-eoyl-[acyl-carrier protein] => H2O + Trans-3-cis-9-palmitoleoyl-[acyl-carrier protein] | cytosol | 4.2.1.61 | YP_003611495.1 or YP_003611537.1 or YP_003613182.1 | -
EAR161x: Enoyl-[acyl-carrier-protein] reductase (NADH) (n-C16:1) | H+ + NADH + Trans-3-cis-9-palmitoleoyl-[acyl-carrier protein] => Cis-hexadec-9-enoyl-[acyl-carrier protein] (n-C16:1) + NAD+ | cytosol | 1.3.1.9 | YP_003612264.1 | -
3OAS181: 3-oxoacyl-[acyl-carrier-protein] synthase (n-C18:1) | H+ + Cis-hexadec-9-enoyl-[acyl-carrier protein] (n-C16:1) + Malonyl-[acyl-carrier protein] => 3-oxo-cis-vacc-11-enoyl-[acyl-carrier protein] + Acyl carrier protein + CO2 | cytosol | 2.3.1.179 | YP_003610898.1 or YP_003611540.1 or YP_003613033.1 or YP_003615331.1 | -
3OAR181: 3-oxoacyl-[acyl-carrier-protein] reductase (n-C18:1) | 3-oxo-cis-vacc-11-enoyl-[acyl-carrier protein] + H+ + NADPH => (R)-3-hydroxy-cis-vacc-11-enoyl-[acyl-carrier protein] + NADP+ | cytosol | 1.1.1.100 | YP_003610901.1 or YP_003613035.1 or YP_003614477.1 | -
3HAD181: 3-hydroxyacyl-[acyl-carrier-protein] dehydratase (n-C18:1) | (R)-3-hydroxy-cis-vacc-11-enoyl-[acyl-carrier protein] => H2O + Trans-3-cis-11-vacceoyl-[acyl-carrier protein] | cytosol | 4.2.1.61 | YP_003611495.1 or YP_003611537.1 or YP_003613182.1 | -
EAR181x: Enoyl-[acyl-carrier-protein] reductase (NADH) (n-C18:1) | H+ + NADH + Trans-3-cis-11-vacceoyl-[acyl-carrier protein] => NAD+ + Cis-octadec-11-enoyl-[acyl-carrier protein] (n-C18:1) | cytosol | 1.3.1.9 | YP_003612264.1 | -
EAR181y: Enoyl-[acyl-carrier-protein] reductase (NADPH) (n-C18:1) | H+ + NADPH + Trans-3-cis-11-vacceoyl-[acyl-carrier protein] => NADP+ + Cis-octadec-11-enoyl-[acyl-carrier protein] (n-C18:1) | cytosol | 1.3.1.10 | YP_003612264.1 | -
AACPS3: Acyl-[acyl-carrier-protein] synthetase  (n-C16:0) | Acyl carrier protein + ATP + Hexadecanoate (n-C16:0) => AMP + Palmitoyl-ACP (n-C16:0ACP) + Diphosphate | cytosol | 6.2.1.20 | YP_003614640.1 or (YP_003613034.1 and YP_003614640.1) | -
FA160ACPHi: Fatty-acyl-ACP hydrolase | H2O + Palmitoyl-ACP (n-C16:0ACP) => Acyl carrier protein + H+ + Hexadecanoate (n-C16:0) | cytosol | 3.1.2.14 | YP_003611671.1 | -
AACPS4: Acyl-[acyl-carrier-protein] synthetase  (n-C16:1) | Acyl carrier protein + ATP + Hexadecenoate (n-C16:1) => AMP + Cis-hexadec-9-enoyl-[acyl-carrier protein] (n-C16:1) + Diphosphate | cytosol | - | YP_003614640.1 or (YP_003613034.1 and YP_003614640.1) | -
FA161ACPHi: Fatty-acyl-ACP hydrolase | H2O + Cis-hexadec-9-enoyl-[acyl-carrier protein] (n-C16:1) => Acyl carrier protein + H+ + Hexadecenoate (n-C16:1) | cytosol | 3.1.2.14 | YP_003611671.1 | -
AACPS5: Acyl-[acyl-carrier-protein] synthetase  (n-C18:1) | Acyl carrier protein + ATP + Octadecenoate (n-C18:1) => AMP + Cis-octadec-11-enoyl-[acyl-carrier protein] (n-C18:1) + Diphosphate | cytosol | - | YP_003614640.1 or (YP_003613034.1 and YP_003614640.1) | -
AACPS6: Acyl-[acyl-carrier-protein] synthetase  (n-C18:0) | Acyl carrier protein + ATP + Octadecanoate (n-C18:0) => AMP + Octadecanoyl-ACP (n-C18:0ACP) + Diphosphate | cytosol | 6.2.1.20 | YP_003613034.1 and YP_003614640.1 | -
AACPS7: Acyl-[acyl-carrier-protein] synthetase  (n-C12:0) | Acyl carrier protein + ATP + Dodecanoate (n-C12:0) => AMP + Dodecanoyl-ACP (n-C12:0ACP) + Diphosphate | cytosol | 6.2.1. | YP_003613034.1 and YP_003614640.1 | -
FA120ACPHi: Fatty-acyl-ACP hydrolase | Dodecanoyl-ACP (n-C12:0ACP) + H2O => Acyl carrier protein + Dodecanoate (n-C12:0) + H+ | cytosol | 3.1.2.21 | YP_003611671.1 | -
AACPS8: Acyl-[acyl-carrier-protein] synthetase  (n-C10:0) | Acyl carrier protein + ATP + Decanoate (n-C10:0) => AMP + Decanoyl-ACP (n-C10:0ACP) + Diphosphate | cytosol | 6.2.1.20 | YP_003613034.1 and YP_003614640.1 | -
FA100ACPHi: Fatty-acyl-ACP hydrolase | Decanoyl-ACP (n-C10:0ACP) + H2O => Acyl carrier protein + Decanoate (n-C10:0) + H+ | cytosol | 3.1.2.21 | YP_003611671.1 | -
AACPS9: Acyl-[acyl-carrier-protein] synthetase  (n-C8:0) | Acyl carrier protein + ATP + Octanoate (n-C8:0) => AMP + Octanoyl-ACP (n-C8:0ACP) + Diphosphate | cytosol | 6.2.1. | YP_003613034.1 and YP_003614640.1 | -
FA80ACPHi: Fatty-acyl-ACP hydrolase | H2O + Octanoyl-ACP (n-C8:0ACP) => Acyl carrier protein + H+ + Octanoate (n-C8:0) | cytosol | 3.1.2.21 | YP_003611671.1 | -
EAR161y: Enoyl-[acyl-carrier-protein] reductase (NADPH) (n-C16:1) | H+ + NADPH + Trans-3-cis-9-palmitoleoyl-[acyl-carrier protein] => Cis-hexadec-9-enoyl-[acyl-carrier protein] (n-C16:1) + NADP+ | cytosol | 1.3.1.10 | YP_003612264.1 | -
FA141ACPHi: Fatty-acyl-ACP hydrolase | H2O + Cis-tetradec-7-enoyl-[acyl-carrier protein] (n-C14:1) => Acyl carrier protein + H+ + Tetradecenoate (n-C14:1) | cytosol | 3.1.2.14 | YP_003611671.1 | -
EAR160y: Enoyl-[acyl-carrier-protein] reductase (NADPH) (n-C16:0) | H+ + NADPH + Trans-Hexadec-2-enoyl-[acyl-carrier protein] => NADP+ + Palmitoyl-ACP (n-C16:0ACP) | cytosol | 1.3.1.10 | YP_003612264.1 | -
EAR140y: Enoyl-[acyl-carrier-protein] reductase (NADPH) (n-C14:0) | H+ + NADPH + Trans-Tetradec-2-enoyl-[acyl-carrier protein] => Myristoyl-ACP (n-C14:0ACP) + NADP+ | cytosol | 2.3.1.86 | YP_003612264.1 | -
EAR120y: Enoyl-[acyl-carrier-protein] reductase (NADPH) (n-C12:0) | H+ + NADPH + Trans-Dodec-2-enoyl-[acyl-carrier protein] => Dodecanoyl-ACP (n-C12:0ACP) + NADP+ | cytosol | 2.3.1.86 | YP_003612264.1 | -
EAR100y: Enoyl-[acyl-carrier-protein] reductase (NADPH) (n-C10:0) | H+ + NADPH + Trans-Dec-2-enoyl-[acyl-carrier protein] => Decanoyl-ACP (n-C10:0ACP) + NADP+ | cytosol | 2.3.1.86 | YP_003612264.1 | -
T2DECAI: Trans-2-decenoyl-ACP isomerase | Trans-Dec-2-enoyl-[acyl-carrier protein] <=> Cis-dec-3-enoyl-[acyl-carrier protein] (n-C10:1) | cytosol | - | YP_003611537.1 or YP_003613182.1 | -
3OAS121: 3-oxoacyl-[acyl-carrier-protein] synthase (n-C12:1) | Cis-dec-3-enoyl-[acyl-carrier protein] (n-C10:1) + H+ + Malonyl-[acyl-carrier protein] => 3-oxo-cis-dodec-5-enoyl-[acyl-carrier protein] + Acyl carrier protein + CO2 | cytosol | 2.3.1.41 | YP_003610898.1 or YP_003611540.1 or YP_003614155.1 or YP_003615331.1 | -
3OAR121: 3-oxoacyl-[acyl-carrier-protein] reductase (n-C12:1) | 3-oxo-cis-dodec-5-enoyl-[acyl-carrier protein] + H+ + NADPH => (R)-3-hydroxy-cis-dodec-5-enoyl-[acyl-carrier protein] + NADP+ | cytosol | 1.1.1.100 | YP_003610901.1 or YP_003613035.1 or YP_003614477.1 | -
3HAD121: 3-hydroxyacyl-[acyl-carrier-protein] dehydratase (n-C12:1) | (R)-3-hydroxy-cis-dodec-5-enoyl-[acyl-carrier protein] => H2O + Trans-3-cis-5-dodecenoyl-[acyl-carrier protein] | cytosol | 4.2.1.61 | YP_003611495.1 or YP_003611537.1 or YP_003613182.1 | -
EAR121x: Enoyl-[acyl-carrier-protein] reductase (NADH) (n-C12:1) | H+ + NADH + Trans-3-cis-5-dodecenoyl-[acyl-carrier protein] => Cis-dodec-5-enoyl-[acyl-carrier protein] (n-C12:1) + NAD+ | cytosol | 1.3.1.9 | YP_003612264.1 | -
3OAS141: 3-oxoacyl-[acyl-carrier-protein] synthase (n-C14:1) | Cis-dodec-5-enoyl-[acyl-carrier protein] (n-C12:1) + H+ + Malonyl-[acyl-carrier protein] => 3-oxo-cis-myristol-7-eoyl-[acyl-carrier protein] + Acyl carrier protein + CO2 | cytosol | 2.3.1.41 | YP_003610898.1 or YP_003611540.1 or YP_003614155.1 or YP_003615331.1 | -
3OAR141: 3-oxoacyl-[acyl-carrier-protein] reductase (n-C14:1) | 3-oxo-cis-myristol-7-eoyl-[acyl-carrier protein] + H+ + NADPH => (R)-3-hydroxy-cis-myristol-7-eoyl-[acyl-carrier protein] + NADP+ | cytosol | 1.1.1.100 | YP_003610901.1 or YP_003613035.1 or YP_003614477.1 | -
3HAD141: 3-hydroxyacyl-[acyl-carrier-protein] dehydratase (n-C14:1) | (R)-3-hydroxy-cis-myristol-7-eoyl-[acyl-carrier protein] => H2O + Trans-3-cis-7-myristoleoyl-[acyl-carrier protein] | cytosol | 4.2.1.61 | YP_003611495.1 or YP_003611537.1 or YP_003613182.1 | -
EAR141x: Enoyl-[acyl-carrier-protein] reductase (NADH) (n-C14:1) | H+ + NADH + Trans-3-cis-7-myristoleoyl-[acyl-carrier protein] => NAD+ + Cis-tetradec-7-enoyl-[acyl-carrier protein] (n-C14:1) | cytosol | 1.3.1.9 | YP_003612264.1 | -
EAR141y: Enoyl-[acyl-carrier-protein] reductase (NADPH) (n-C14:1) | H+ + NADPH + Trans-3-cis-7-myristoleoyl-[acyl-carrier protein] => NADP+ + Cis-tetradec-7-enoyl-[acyl-carrier protein] (n-C14:1) | cytosol | 1.3.1.10 | YP_003612264.1 | -
EAR121y: Enoyl-[acyl-carrier-protein] reductase (NADPH) (n-C12:1) | H+ + NADPH + Trans-3-cis-5-dodecenoyl-[acyl-carrier protein] => Cis-dodec-5-enoyl-[acyl-carrier protein] (n-C12:1) + NADP+ | cytosol | 1.3.1.10 | YP_003612264.1 | -
EAR80y: Enoyl-[acyl-carrier-protein] reductase (NADPH) (n-C8:0) | H+ + NADPH + Trans-Oct-2-enoyl-[acyl-carrier protein] => NADP+ + Octanoyl-ACP (n-C8:0ACP) | cytosol | 2.3.1.86 | YP_003612264.1 | -
EAR60y: Enoyl-[acyl-carrier-protein] reductase (NADPH) (n-C6:0) | H+ + NADPH + Trans-Hex-2-enoyl-[acyl-carrier protein] => Hexanoyl-ACP (n-C6:0ACP) + NADP+ | cytosol | 2.3.1.86 | YP_003612264.1 | -
EAR40y: Enoyl-[acyl-carrier-protein] reductase (NADPH) (n-C4:0) | But-2-enoyl-[acyl-carrier protein] + H+ + NADPH => Butyryl-ACP (n-C4:0ACP) + NADP+ | cytosol | 2.3.1.86 | YP_003612264.1 | -
ALAALAr: D-alanine-D-alanine ligase (reversible) | 2 D-Alanine + ATP <=> ADP + D-Alanyl-D-alanine + H+ + Phosphate | cytosol | 6.3.2.4 | YP_003611401.1 or YP_003611647.1 | -
UGMDDS: UDP-N-acetylmuramoyl-L-alanyl-D-glutamyl-meso-2,6-diaminopimeloyl-D-alanyl-D-alanine synthetase | D-Alanyl-D-alanine + ATP + UDP-N-acetylmuramoyl-L-alanyl-D-gamma-glutamyl-meso-2,6-diaminopimelate => ADP + H+ + Phosphate + UDP-N-acetylmuramoyl-L-alanyl-D-glutamyl-meso-2,6-diaminopimeloyl-D-alanyl-D-alanine | cytosol | 6.3.2.10 | YP_003611395.1 | -
PAPPT3: Phospho-N-acetylmuramoyl-pentapeptide-transferase (meso-2,6-diaminopimelate) | Undecaprenyl phosphate + UDP-N-acetylmuramoyl-L-alanyl-D-glutamyl-meso-2,6-diaminopimeloyl-D-alanyl-D-alanine => Undecaprenyl-diphospho-N-acetylmuramoyl-L-alanyl-D-glutamyl-meso-2,6-diaminopimeloyl-D-alanyl-D-alanine + UMP | cytosol | 2.7.8.13 | YP_003611396.1 | -
UAGPT3: UDP-N-acetylglucosamine-N-acetylmuramyl-(pentapeptide)pyrophosphoryl-undecaprenol N-acetylglucosamine transferase | UDP-N-acetyl-D-glucosamine + Undecaprenyl-diphospho-N-acetylmuramoyl-L-alanyl-D-glutamyl-meso-2,6-diaminopimeloyl-D-alanyl-D-alanine => H+ + Undecaprenyl-diphospho-N-acetylmuramoyl-(N-acetylglucosamine)-L-ala-D-glu-meso-2,6-diaminopimeloyl-D-ala-D-ala + UDP | cytosol | 2.4.1.227 | YP_003611399.1 | -
ETHAAL: Ethanolamine ammonia-lyase | Ethanolamine => Acetaldehyde + Ammonium | cytosol | 4.3.1.7 | - | -
FACOAL100t2pp: Fatty-acid-CoA ligase (decanoate transport via vectoral Co-A coupling) | ATP [cytosol] + CoA [cytosol] + Decanoate (n-C10:0) [periplasm] + H+ [periplasm] => AMP [cytosol] + Decanoyl-CoA (n-C10:0CoA) [cytosol] + H+ [cytosol] + Diphosphate [cytosol] | several | - | YP_003612007.1 | -
FACOAE100: Fatty-acid-CoA thioesterase (decanoate) | Decanoyl-CoA (n-C10:0CoA) + H2O => CoA + Decanoate (n-C10:0) + H+ | cytosol | 3.1.2.2 | YP_003611723.1 | -
FACOAL120t2pp: Fatty-acid-CoA ligase (dodecanoate transport via vectoral Co-A coupling) | ATP [cytosol] + CoA [cytosol] + Dodecanoate (n-C12:0) [periplasm] + H+ [periplasm] => AMP [cytosol] + Dodecanoyl-CoA (n-C12:0CoA) [cytosol] + H+ [cytosol] + Diphosphate [cytosol] | several | - | YP_003612007.1 | -
FACOAE120: Fatty-acid-CoA thioesterase (dodecanoate) | Dodecanoyl-CoA (n-C12:0CoA) + H2O => CoA + Dodecanoate (n-C12:0) + H+ | cytosol | 3.1.2.2 | YP_003611723.1 | -
FACOAL140t2pp: Fatty-acid-CoA ligase (tetradecanoate transport via vectoral Co-A coupling) | ATP [cytosol] + CoA [cytosol] + H+ [periplasm] + Tetradecanoate (n-C14:0) [periplasm] => AMP [cytosol] + H+ [cytosol] + Diphosphate [cytosol] + Tetradecanoyl-CoA (n-C14:0CoA) [cytosol] | several | - | YP_003612007.1 | -
FACOAE140: Fatty-acid-CoA thioesterase (tetradecanoate) | H2O + Tetradecanoyl-CoA (n-C14:0CoA) => CoA + H+ + Tetradecanoate (n-C14:0) | cytosol | 3.1.2.2 | YP_003611723.1 or YP_003612155.1 | -
FACOAL141t2pp: Fatty-acid-CoA ligase (tetradecenoate transport via vectoral Co-A coupling) | ATP [cytosol] + CoA [cytosol] + H+ [periplasm] + Tetradecenoate (n-C14:1) [periplasm] => AMP [cytosol] + H+ [cytosol] + Diphosphate [cytosol] + Tetradecenoyl-CoA (n-C14:1CoA) [cytosol] | several | - | YP_003612007.1 | -
FACOAE141: Fatty-acid-CoA thioesterase (tetradecenoate) | H2O + Tetradecenoyl-CoA (n-C14:1CoA) => CoA + H+ + Tetradecenoate (n-C14:1) | cytosol | - | YP_003611723.1 | -
FACOAL160t2pp: Fatty-acid-CoA ligase (hexadecanoate transport via vectoral Co-A coupling) | ATP [cytosol] + CoA [cytosol] + H+ [periplasm] + Hexadecanoate (n-C16:0) [periplasm] => AMP [cytosol] + H+ [cytosol] + Palmitoyl-CoA (n-C16:0CoA) [cytosol] + Diphosphate [cytosol] | several | - | YP_003612007.1 | -
FACOAE160: Fatty-acid-CoA thioesterase (hexadecanoate) | H2O + Palmitoyl-CoA (n-C16:0CoA) => CoA + H+ + Hexadecanoate (n-C16:0) | cytosol | 3.1.2.22 | YP_003611723.1 or YP_003612155.1 | -
FACOAL161t2pp: Fatty-acid-CoA ligase (hexadecenoate transport via vectoral Co-A coupling) | ATP [cytosol] + CoA [cytosol] + H+ [periplasm] + Hexadecenoate (n-C16:1) [periplasm] => AMP [cytosol] + H+ [cytosol] + Hexadecenoyl-CoA (n-C16:1CoA) [cytosol] + Diphosphate [cytosol] | several | - | YP_003612007.1 | -
FACOAE161: Fatty-acid-CoA thioesterase (hexadecenoate) | H2O + Hexadecenoyl-CoA (n-C16:1CoA) => CoA + H+ + Hexadecenoate (n-C16:1) | cytosol | - | YP_003611723.1 or YP_003612155.1 | -
FACOAL180t2pp: Fatty-acid-CoA ligase (octadecanoate transport via vectoral Co-A coupling) | ATP [cytosol] + CoA [cytosol] + H+ [periplasm] + Octadecanoate (n-C18:0) [periplasm] => AMP [cytosol] + H+ [cytosol] + Diphosphate [cytosol] + Stearoyl-CoA (n-C18:0CoA) [cytosol] | several | - | YP_003612007.1 | -
FACOAE180: Fatty-acid-CoA thioesterase (octadecanoate) | H2O + Stearoyl-CoA (n-C18:0CoA) => CoA + H+ + Octadecanoate (n-C18:0) | cytosol | 3.1.2.2 | YP_003611723.1 | -
FACOAL181t2pp: Fatty-acid-CoA ligase (octadecenoate transport via vectoral Co-A coupling) | ATP [cytosol] + CoA [cytosol] + H+ [periplasm] + Octadecenoate (n-C18:1) [periplasm] => AMP [cytosol] + H+ [cytosol] + Octadecenoyl-CoA (n-C18:1CoA) [cytosol] + Diphosphate [cytosol] | several | - | YP_003612007.1 | -
FACOAE181: Fatty-acid-CoA thioesterase (octadecenoate) | H2O + Octadecenoyl-CoA (n-C18:1CoA) => CoA + H+ + Octadecenoate (n-C18:1) | cytosol | - | YP_003611723.1 | -
FACOAL60t2pp: Fatty-acid-CoA ligase (hexanoate transport via vectoral Co-A coupling) | ATP [cytosol] + CoA [cytosol] + H+ [periplasm] + Hexanoate (n-C6:0) [periplasm] => AMP [cytosol] + H+ [cytosol] + Hexanoyl-CoA (n-C6:0CoA) [cytosol] + Diphosphate [cytosol] | several | - | YP_003612007.1 | -
FACOAE60: Fatty-acid-CoA thioesterase (hexanoate) | H2O + Hexanoyl-CoA (n-C6:0CoA) => CoA + H+ + Hexanoate (n-C6:0) | cytosol | - | YP_003611723.1 | -
FACOAL80t2pp: Fatty-acid-CoA ligase (octanoate transport via vectoral Co-A coupling) | ATP [cytosol] + CoA [cytosol] + H+ [periplasm] + Octanoate (n-C8:0) [periplasm] => AMP [cytosol] + H+ [cytosol] + Octanoyl-CoA (n-C8:0CoA) [cytosol] + Diphosphate [cytosol] | several | - | YP_003612007.1 | -
FACOAE80: Fatty-acid-CoA thioesterase (octanoate) | H2O + Octanoyl-CoA (n-C8:0CoA) => CoA + H+ + Octanoate (n-C8:0) | cytosol | - | YP_003611723.1 | -
G1PACT: Glucosamine-1-phosphate N-acetyltransferase | Acetyl-CoA + D-Glucosamine 1-phosphate => N-Acetyl-D-glucosamine 1-phosphate + CoA + H+ | cytosol | 2.3.1.157 | YP_003615622.1 | -
UAGDP: UDP-N-acetylglucosamine diphosphorylase | N-Acetyl-D-glucosamine 1-phosphate + H+ + UTP => Diphosphate + UDP-N-acetyl-D-glucosamine | cytosol | 2.7.7.23 | YP_003615622.1 | -
ACGAMT: UDP-N-acetylglucosamine:undecaprenylphosphate N-acetylglucosamine -1-phosphate transferase | UDP-N-acetyl-D-glucosamine + Undecaprenyl phosphate => UMP + Undecaprenyl diphospho N-acetyl-glucosamine | cytosol | - | YP_003615472.1 | -
ACMAMUT: UDP-N-acetyl-D-mannosaminuronic acid transferase | UDP-N-acetyl-D-mannosaminouronate + Undecaprenyl diphospho N-acetyl-glucosamine => H+ + UDP + Undecaprenyl-diphospho-N-acetylglucosamine-N-acetylmannosaminuronate | cytosol | 2.4.1.180 | YP_003615463.1 | -
AADDGT: DTDP-N-4-acetamido-4,6-dideoxy-D-galactose transferase | DTDP-4-acetamido-4,6-dideoxy-D-galactose + Undecaprenyl-diphospho-N-acetylglucosamine-N-acetylmannosaminuronate => DTDP + H+ + Undecaprenyl-diphospho N-acetylglucosamine-N-acetylmannosaminuronate-N-acetamido-4,6-dideoxy-D-galactose | cytosol | 2.4.1.325 | YP_003615464.1 or YP_003615465.1 | -
UAG2E: UDP-N-acetylglucosamine 2-epimerase | UDP-N-acetyl-D-glucosamine <=> UDP-N-acetyl-D-mannosamine | cytosol | 5.1.3.14 | YP_003615470.1 | -
UACMAMO: UDP-N-acetyl-D-mannosamine oxidoreductase | H2O + 2 NAD+ + UDP-N-acetyl-D-mannosamine => 3 H+ + 2 NADH + UDP-N-acetyl-D-mannosaminouronate | cytosol | 1.1.1.336 | YP_003615469.1 | -
UAGCVT: UDP-N-acetylglucosamine 1-carboxyvinyltransferase | Phosphoenolpyruvate + UDP-N-acetyl-D-glucosamine => Phosphate + UDP-N-acetyl-3-O-(1-carboxyvinyl)-D-glucosamine | cytosol | 2.5.1.7 | YP_003615048.1 | -
UAPGR: UDP-N-acetylenolpyruvoylglucosamine reductase | H+ + NADPH + UDP-N-acetyl-3-O-(1-carboxyvinyl)-D-glucosamine => NADP+ + UDP-N-acetylmuramate | cytosol | 1.3.1.98 | YP_003615417.1 | -
UAMAS: UDP-N-acetylmuramoyl-L-alanine synthetase | L-Alanine + ATP + UDP-N-acetylmuramate => ADP + H+ + Phosphate + UDP-N-acetylmuramoyl-L-alanine | cytosol | 6.3.2.8 | YP_003611400.1 | -
UAMAGS: UDP-N-acetylmuramoyl-L-alanyl-D-glutamate synthetase | ATP + D-Glutamate + UDP-N-acetylmuramoyl-L-alanine => ADP + H+ + Phosphate + UDP-N-acetylmuramoyl-L-alanyl-D-glutamate | cytosol | 6.3.2.9 | YP_003611397.1 | -
UAAGDS: UDP-N-acetylmuramoyl-L-alanyl-D-glutamyl-meso-2,6-diaminopimelate synthetase | Meso-2,6-Diaminoheptanedioate + ATP + UDP-N-acetylmuramoyl-L-alanyl-D-glutamate => ADP + H+ + Phosphate + UDP-N-acetylmuramoyl-L-alanyl-D-gamma-glutamyl-meso-2,6-diaminopimelate | cytosol | 6.3.2.13 | YP_003611394.1 | -
G1PTT: Glucose-1-phosphate thymidylyltransferase | DTTP + D-Glucose 1-phosphate + H+ => DTDPglucose + Diphosphate | cytosol | 2.7.7.24 | YP_003613833.1 | -
TDPGDH: DTDPglucose 4,6-dehydratase | DTDPglucose => DTDP-4-dehydro-6-deoxy-D-glucose + H2O | cytosol | 4.2.1.46 | YP_003613834.1 or YP_003613847.1 | -
TDPAGTA: DTDP-4-amino-4,6-dideoxy-D-glucose transaminase | DTDP-4-dehydro-6-deoxy-D-glucose + L-Glutamate => 2-Oxoglutarate + DTDP-4-amino-4,6-dideoxy-D-galactose | cytosol | 2.6.1.59 | YP_003615467.1 | -
TDPADGAT: DTDP-4-amino-4,6-dideoxy-D-glucose acetyltransferase | Acetyl-CoA + DTDP-4-amino-4,6-dideoxy-D-galactose => CoA + DTDP-4-acetamido-4,6-dideoxy-D-galactose + H+ | cytosol | 2.3.1.210 | YP_003615468.1 | -
TDPDRE: DTDP-4-dehydrorhamnose 3,5-epimerase | DTDP-4-dehydro-6-deoxy-D-glucose => DTDP-4-dehydro-6-deoxy-L-mannose | cytosol | 5.1.3.13 | - | -
TDPDRR: DTDP-4-dehydrorhamnose reductase | DTDP-4-dehydro-6-deoxy-L-mannose + H+ + NADPH => DTDP-L-rhamnose + NADP+ | cytosol | 1.1.1.133 | - | -
GALUi: UTP-glucose-1-phosphate uridylyltransferase (irreversible) | D-Glucose 1-phosphate + H+ + UTP => Diphosphate + UDPglucose | cytosol | 2.7.7.9 | YP_003612139.1 or YP_003613848.1 | -
UDPGD: UDPglucose 6-dehydrogenase | H2O + 2 NAD+ + UDPglucose => 3 H+ + 2 NADH + UDP-D-glucuronate | cytosol | 1.1.1.22 | YP_003613832.1 | -
GF6PTA: Glutamine-fructose-6-phosphate transaminase | D-Fructose 6-phosphate + L-Glutamine => D-Glucosamine 6-phosphate + L-Glutamate | cytosol | 2.6.1.16 | YP_003614594.1 or YP_003615623.1 | -
PGAMT: Phosphoglucosamine mutase | D-Glucosamine 1-phosphate <=> D-Glucosamine 6-phosphate | cytosol | 5.4.2.10 | YP_003614298.1 or YP_003615033.1 | -
GLUR: Glutamate racemase | D-Glutamate <=> L-Glutamate | cytosol | 5.1.1.3 | YP_003615491.1 | -
MI1PP: Myo-inositol 1-phosphatase | H2O + 1D-myo-Inositol 1-phosphate => Myo-Inositol + Phosphate | cytosol | 3.1.3.25 | YP_003614365.1 | -
PLIPA1: Phospholipase A (phosphatidylglycerol) | H2O + 0.02 Phosphatidylglycerol (Ecoli) => H+ + 0.36 Hexadecanoate (n-C16:0) + 0.07 Hexadecenoate (n-C16:1) + 0.5 Octadecenoate (n-C18:1) + 0.02 Tetradecanoate (n-C14:0) + 0.05 Tetradecenoate (n-C14:1) + 0.02 Acyl-glycerophosphoglycerol (E.coli) | cytosol | - | YP_003615445.1 | -
LPLIPA1: Lysophospholipase L (acyl-glycerophosphoglycerol) | H2O + 0.02 Acyl-glycerophosphoglycerol (E.coli) => Glycerophosphoglycerol + H+ + 0.36 Hexadecanoate (n-C16:0) + 0.07 Hexadecenoate (n-C16:1) + 0.5 Octadecenoate (n-C18:1) + 0.02 Tetradecanoate (n-C14:0) + 0.05 Tetradecenoate (n-C14:1) | cytosol | - | YP_003615441.1 | -
PLIPA2: Phosphlipase A (phosphatidylethanolamine) | H2O + 0.02 Phosphatidylethanolamine (ecoli) => H+ + 0.36 Hexadecanoate (n-C16:0) + 0.07 Hexadecenoate (n-C16:1) + 0.5 Octadecenoate (n-C18:1) + 0.02 Tetradecanoate (n-C14:0) + 0.05 Tetradecenoate (n-C14:1) + 0.02 Acyl-glycerophosphoethanolamine (E.coli) | cytosol | - | YP_003615445.1 | -
LPLIPA2: Lysophospholipase L (acyl-glycerophosphoethanolamine) | H2O + 0.02 Acyl-glycerophosphoethanolamine (E.coli) => Sn-Glycero-3-phosphoethanolamine + H+ + 0.36 Hexadecanoate (n-C16:0) + 0.07 Hexadecenoate (n-C16:1) + 0.5 Octadecenoate (n-C18:1) + 0.02 Tetradecanoate (n-C14:0) + 0.05 Tetradecenoate (n-C14:1) | cytosol | - | YP_003615441.1 | -
UDCPDP: Undecaprenyl-diphosphatase | H2O + Undecaprenyl diphosphate => H+ + Phosphate + Undecaprenyl phosphate | cytosol | - | YP_003612252.1 or YP_003613365.1 or YP_003614861.1 | -
UPLA4NT: Undecaprenyl phosphate 4-amino-4-deoxy L-arabinose synthase | Undecaprenyl phosphate + Uridine 5''-diphospho-{beta}-4-deoxy-4-amino-L-arabinose => Undecaprenyl phosphate-4-amino-4-deoxy-L-arabinose + UDP | cytosol | - | YP_003611633.1 or YP_003615338.1 | -
UDCPDPpp: Undecaprenyl-diphosphatase (periplasm) | H2O + Undecaprenyl diphosphate => H+ + Phosphate + Undecaprenyl phosphate | periplasm | - | YP_003612252.1 or YP_003613365.1 or YP_003614861.1 | -
GDPMNH: GDP-mannose mannosyl hydrolase | GDP-D-mannose + H2O => GDP + H+ + D-Mannose | cytosol | - | YP_003613857.1 | -
GDPMNP: GDP-mannose phyrophosphatase | GDP-D-mannose + H2O => GMP + 2 H+ + D-Mannose 1-phosphate | cytosol | 3.6.1.21 | YP_003614247.1 | -
MAN1PT2: Mannose-1-phosphate guanylyltransferase (GDP) | GDP + H+ + D-Mannose 1-phosphate => GDP-D-mannose + Phosphate | cytosol | 2.7.7.22 | YP_003613855.1 | -